# Pentose and glucuronate interconversions - Francisella tularensis subsp. tularensis TIGB03
KEGG pathway ftg00040
Organism: Francisella tularensis subsp. tularensis TIGB03 (Prokaryotes > Bacteria > other Gammaproteobacteria > Francisella)
Projected from a reference pathway through KEGG orthologs, so not all of it need apply to this organism.
Class: Metabolism > Carbohydrate metabolism

[Reactions]
- D-Glucose 1-phosphate => UDP-glucose. UTP + D-Glucose 1-phosphate <=> Diphosphate + UDP-glucose (R00289, EC 2.7.7.9). Catalysed by UTP--glucose-1-phosphate uridylyltransferase: galU (FTU_0799).
- D-Ribulose 5-phosphate <=> D-Xylulose 5-phosphate (R01529, EC 5.1.3.1). Catalysed by ribulose-phosphate 3-epimerase: rpe (FTU_0829).

[Compounds on the reference map, across all species]
Pyruvate; 2-Oxoglutarate; UDP-glucose; D-Glucose 1-phosphate; Glycerone phosphate; Glycerol; UDP-glucuronate; D-Xylose; D-Glucuronate; D-Ribulose 5-phosphate; 2-Dehydro-3-deoxy-D-gluconate; D-Arabinose; D-Xylulose 5-phosphate; L-Arabinose; Glycolaldehyde; D-Ribulose; D-Xylulose; L-Xylulose; D-Galacturonate; Xylitol; 2,5-Dioxopentanoate; Pectate; Ribitol; D-Lyxose; D-Xylonate; L-Ribulose; D-Mannonate; L-Arabitol; D-Tagaturonate; 3-Dehydro-L-gulonate; Pectin; CDP-ribitol; L-Gulonate; D-Altronate; D-Fructuronate; D-Ribitol 5-phosphate; L-Ribulose 5-phosphate; L-Lyxose; D-Arabitol; D-Xylonolactone; Digalacturonate; L-Glyceraldehyde; D-Xylono-1,4-lactone; beta-D-Glucuronoside; L-Xylulose 5-phosphate; 2-Dehydro-3-deoxy-D-xylonate; 5-Dehydro-4-deoxy-D-glucuronate; (4S)-4,6-Dihydroxy-2,5-dioxohexanoate; (4R,5S)-4,5,6-Trihydroxy-2,3-dioxohexanoate; D-Glucuronate 1-phosphate; L-Xylonate; L-Lyxonate; 4-(4-Deoxy-alpha-D-gluc-4-enuronosyl)-D-galacturonate; L-Xylulose 1-phosphate; 3-Dehydro-L-gulonate 6-phosphate; L-Galactonate; 2-Dehydro-3-deoxy-L-galactonate; D-Ribulose 1-phosphate; 4-Deoxy-L-threo-hex-4-enopyranuronate

[Related pathways]
- Glycolysis / Gluconeogenesis; Citrate cycle (TCA cycle); Pentose phosphate pathway; Galactose metabolism; Starch and sucrose metabolism; Amino sugar and nucleotide sugar metabolism; Glycerolipid metabolism; Inositol phosphate metabolism; Riboflavin metabolism
